A KEGG organism pathway
Organism: Staphylococcus aureus subsp. aureus LGA251 (MRSA) (Prokaryotes > Bacteria > Bacilli > Staphylococcus)
The steps and any description are KEGG's general ones. This genome's genes are matched to them by orthology.

Reaction sequence 1
(1) GTP => 2,5-Diamino-6-(5-phospho-D-ribosylamino)pyrimidin-4(3H)-one. GTP + 4 H2O <=> Formate + 2,5-Diamino-6-(5-phospho-D-ribosylamino)pyrimidin-4(3H)-one + 2 Orthophosphate (R00425, EC 3.5.4.25). Catalysed by 3,4-dihydroxy 2-butanone 4-phosphate synthase / GTP cyclohydrolase II: ribA (SARLGA251_16560).
(2) 2,5-Diamino-6-(5-phospho-D-ribosylamino)pyrimidin-4(3H)-one => 5-Amino-6-(5'-phosphoribosylamino)uracil. 2,5-Diamino-6-(5-phospho-D-ribosylamino)pyrimidin-4(3H)-one + H2O <=> 5-Amino-6-(5'-phosphoribosylamino)uracil + Ammonia (R03459, EC 3.5.4.26). Catalysed by diaminohydroxyphosphoribosylaminopyrimidine deaminase / 5-amino-6-(5-phosphoribosylamino)uracil reductase: ribD (SARLGA251_16580).
(3) 5-Amino-6-(5'-phosphoribosylamino)uracil => 5-Amino-6-(5'-phospho-D-ribitylamino)uracil. 5-Amino-6-(5'-phospho-D-ribitylamino)uracil + NADP+ <=> 5-Amino-6-(5'-phosphoribosylamino)uracil + NADPH + H+ (R03458, EC 1.1.1.193). Catalysed by diaminohydroxyphosphoribosylaminopyrimidine deaminase / 5-amino-6-(5-phosphoribosylamino)uracil reductase: ribD.
(4) 5-Amino-6-(5'-phospho-D-ribitylamino)uracil => 5-Amino-6-(1-D-ribitylamino)uracil. 5-Amino-6-(5'-phospho-D-ribitylamino)uracil + H2O <=> 5-Amino-6-(1-D-ribitylamino)uracil + Orthophosphate (R07280, EC 3.1.3.104). Catalysed by 5-amino-6-(5-phospho-D-ribitylamino)uracil phosphatase: SARLGA251_08890.
(5) New starting compound: D-Ribulose 5-phosphate => L-3,4-Dihydroxybutan-2-one 4-phosphate. D-Ribulose 5-phosphate <=> L-3,4-Dihydroxybutan-2-one 4-phosphate + Formate (R07281, EC 4.1.99.12). Catalysed by 3,4-dihydroxy 2-butanone 4-phosphate synthase / GTP cyclohydrolase II: ribA.
(6) 5-Amino-6-(1-D-ribitylamino)uracil + L-3,4-Dihydroxybutan-2-one 4-phosphate => 6,7-Dimethyl-8-(D-ribityl)lumazine. 5-Amino-6-(1-D-ribitylamino)uracil + L-3,4-Dihydroxybutan-2-one 4-phosphate <=> 6,7-Dimethyl-8-(D-ribityl)lumazine + 2 H2O + Orthophosphate (R04457, EC 2.5.1.78). Catalysed by 6,7-dimethyl-8-ribityllumazine synthase: ribH (SARLGA251_16550).
(7) 6,7-Dimethyl-8-(D-ribityl)lumazine => Riboflavin. 2 6,7-Dimethyl-8-(D-ribityl)lumazine <=> Riboflavin + 5-Amino-6-(1-D-ribitylamino)uracil (R00066, EC 2.5.1.9). Catalysed by riboflavin synthase: ribE (SARLGA251_16570).
(8) Riboflavin => FMN. ATP + Riboflavin <=> ADP + FMN (R00549, EC 2.7.1.26). Catalysed by riboflavin kinase / FMN adenylyltransferase: SARLGA251_11830.
(9) FMN => FAD. ATP + FMN <=> Diphosphate + FAD (R00161, EC 2.7.7.2). Catalysed by riboflavin kinase / FMN adenylyltransferase: SARLGA251_11830.

Further reactions
  FMN => Reduced FMN. Reduced FMN + NADP+ <=> FMN + NADPH + H+ (R05706, EC 1.5.1.38). Catalysed by FMN reductase: SARLGA251_03000; FMN reductase (NADPH): SARLGA251_03430.
  Dimethylallyl diphosphate => Dimethylallyl phosphate. Dimethylallyl diphosphate + H2O <=> Dimethylallyl phosphate + Orthophosphate (R12896, EC 3.6.1.-). Catalysed by ADP-ribose diphosphatase: SARLGA251_14070.
  Prenol => Dimethylallyl phosphate. Prenol + ATP <=> Dimethylallyl phosphate + ADP (R12897, EC 2.7.1.-). Catalysed by hydroxyethylthiazole kinase: thiM (SARLGA251_18940).

Compounds on the reference map, across all species
FAD; GTP; FMN; D-Ribulose 5-phosphate; Dimethylallyl diphosphate; Riboflavin; Ribitol; Reduced riboflavin; 5-Amino-6-(5'-phosphoribosylamino)uracil; 2,5-Diamino-6-(5-phospho-D-ribosylamino)pyrimidin-4(3H)-one; FADH2; Prenol; Lumichrome; Reduced FMN; Dimethylbenzimidazole; 6,7-Dimethyl-8-(D-ribityl)lumazine; 5-Amino-6-(5'-phospho-D-ribitylamino)uracil; 5-Amino-6-(1-D-ribitylamino)uracil; 7-Hydroxy-6-methyl-8-ribityllumazine; L-3,4-Dihydroxybutan-2-one 4-phosphate; 2-Amino-5-formylamino-6-(5-phospho-D-ribosylamino)pyrimidin-4(3H)-one; 2,5-Diamino-6-(5-phospho-D-ribitylamino)pyrimidin-4(3H)-one; Dimethylallyl phosphate; Prenylated FMNH2

This pathway is Riboflavin metabolism - Staphylococcus aureus subsp. aureus LGA251 (MRSA).
KEGG pathway suf00740
Class: Metabolism > Metabolism of cofactors and vitamins

Modules complete in this genome
  Riboflavin biosynthesis, plants and bacteria, GTP => riboflavin/FMN/FAD (M00125)

Related pathways
  Pentose phosphate pathway; Pentose and glucuronate interconversions; Purine metabolism; Porphyrin metabolism; Terpenoid backbone biosynthesis
